TCA cycle V (2-oxoglutarate synthase) in an organism or community that the file does not name
Subsystem of Coproplasma_stercorigallinarum_corn_gapFilled_adapted (ParkinsonLab/Chicken_microbiome), a genome-scale metabolic model of an organism or community that the file does not name. It holds 15 reactions and 5 genes.

1. acetyl-CoA:oxaloacetate C-acetyltransferase (thioester-hydrolysing), EC 2.3.3.3, 2.3.3.16, 2.3.3.1, 4.1.3.7
   H2O + Acetyl-CoA + Oxaloacetate -> H+ + CoA + Citrate  (cytosol)
   Genes: k141_533_19_1320 or k141_720_1037_2368 or k141_886_2439_3830
   KEGG R00351; MetaNetX MNXR96920

2. citrate hydroxymutase, EC 4.2.1.3, 4.2.1.4
   Citrate <-> Isocitrate  (cytosol)
   Genes: k141_1074_5795_3690
   KEGG R01324; MetaNetX MNXR95384

3. Isocitrate:NADP+ oxidoreductase (decarboxylating), EC 1.1.1.42
   NADP + Isocitrate -> CO2 + NADPH + 2-Oxoglutarate  (cytosol)
   Genes: k141_139_25_1221
   KEGG R00267; MetaNetX MNXR100781

4. Isocitrate:NADP+ oxidoreductase (decarboxylating), EC 1.1.1.42
   NADP + Isocitrate <-> H+ + NADPH + Oxalosuccinate  (cytosol)
   Genes: k141_139_25_1221
   KEGG R01899; MetaNetX MNXR105340

5. oxalosuccinate carboxy-lyase (2-oxoglutarate-forming), EC 1.1.1.42
   H+ + Oxalosuccinate -> CO2 + 2-Oxoglutarate  (cytosol)
   Genes: k141_139_25_1221
   KEGG R00268; MetaNetX MNXR105305

6. Isocitrate:NADP+ oxidoreductase, EC 1.1.1.42
   NADP + D-threo-Isocitric acid <-> H+ + NADPH + Oxalosuccinate  (cytosol)
   Genes: k141_139_25_1221

7. Isocitrate:NADP+ oxidoreductase, EC 1.1.1.42
   NADP + D-erythro-Isocitric acid <-> H+ + NADPH + Oxalosuccinate  (cytosol)
   Genes: k141_139_25_1221

8. isocitrate hydro-lyase (cis-aconitate-forming), EC 4.2.1.3, 4.2.1.4
   Isocitrate <-> H2O + cis-Aconitate  (cytosol)
   Genes: k141_1074_5795_3690
   KEGG R01900; MetaNetX MNXR95387

9. citrate hydro-lyase (cis-aconitate-forming), EC 4.2.1.3, 4.2.1.4
   Citrate <-> H2O + cis-Aconitate  (cytosol)
   Genes: k141_1074_5795_3690
   KEGG R01325; MetaNetX MNXR95386

10. isocitrate hydro-lyase (cis-aconitate-forming), EC 4.2.1.3, 4.2.1.4
   D-threo-Isocitric acid <-> H2O + cis-Aconitate  (cytosol)
   Genes: k141_1074_5795_3690

11. isocitrate hydro-lyase (cis-aconitate-forming), EC 4.2.1.3, 4.2.1.4
   D-erythro-Isocitric acid <-> H2O + cis-Aconitate  (cytosol)
   Genes: k141_1074_5795_3690

12. citrate hydroxymutase, EC 4.2.1.3, 4.2.1.4
   Citrate <-> D-threo-Isocitric acid  (cytosol)
   Genes: k141_1074_5795_3690

13. Isocitrate:NADP+ oxidoreductase (decarboxylating), EC 1.1.1.42
   NADP + D-threo-Isocitric acid -> CO2 + NADPH + 2-Oxoglutarate  (cytosol)
   Genes: k141_139_25_1221

14. citrate hydroxymutase, EC 4.2.1.3, 4.2.1.4
   Citrate <-> D-erythro-Isocitric acid  (cytosol)
   Genes: k141_1074_5795_3690

15. Isocitrate:NADP+ oxidoreductase (decarboxylating), EC 1.1.1.42
   NADP + D-erythro-Isocitric acid -> CO2 + NADPH + 2-Oxoglutarate  (cytosol)
   Genes: k141_139_25_1221

Genes: k141_139_25_1221, k141_533_19_1320, k141_720_1037_2368, k141_886_2439_3830, k141_1074_5795_3690